Pathway: Biosynthesis of secondary metabolites - Rosa chinensis (China rose) (part 5 of 5)
KEGG pathway rcn01110
Organism: Rosa chinensis (China rose) (Eukaryotes > Plants > Eudicots > Rose family)
The steps and any description are KEGG's general ones. This genome's genes are matched to them by orthology.

Further reactions
* dTDP-L-rhamnose <=> dTDP-4-oxo-6-deoxy-D-glucose. dTDP-L-rhamnose + NADP+ <=> dTDP-4-oxo-6-deoxy-D-glucose + NADPH + H+ (R08935, EC 1.1.1.-). Catalysed by 3,5-epimerase/4-reductase: 112177267.
* (6E)-8-Hydroxygeraniol <=> (6E)-8-Oxogeranial. (6E)-8-Hydroxygeraniol + 2 NADP+ <=> (6E)-8-Oxogeranial + 2 NADPH + 2 H+ (R08499, EC 1.1.1.324). Catalysed by 8-hydroxygeraniol dehydrogenase: 112170111, 112170112, 112170113, 112170114, 112173332, 112183909, 112187218, 112190872, 112190873, 112197344, 112197352, 112197358, 112197375.
* Geranyl diphosphate <=> all-trans-Nonaprenyl diphosphate. Geranyl diphosphate + 7 Isopentenyl diphosphate <=> all-trans-Nonaprenyl diphosphate + 7 Diphosphate (R09250, EC 2.5.1.84). Catalysed by all-trans-nonaprenyl-diphosphate synthase: 112202839.
* Geranyl diphosphate <=> Geranyl phosphate. Geranyl diphosphate + H2O <=> Geranyl phosphate + Orthophosphate (R11551, EC 3.6.1.68). Catalysed by geranyl diphosphate phosphohydrolase: 112189710, 112189741, 112190176, 112190349, 112200430.
* delta-Carotene <=> epsilon-Carotene (R07840, EC 5.5.1.18). Catalysed by lycopene epsilon-cyclase: 112188431.
* beta-Carotene <=> 9-cis-beta-Carotene (R10282, EC 5.2.1.14). Catalysed by beta-carotene isomerase: 112172803.
* 9-cis-beta-Carotene <=> 9-cis-10'-Apo-beta-carotenal. 9-cis-beta-Carotene + Oxygen <=> 9-cis-10'-Apo-beta-carotenal + beta-Ionone (R10557, EC 1.13.11.68). Catalysed by 9-cis-beta-carotene 9',10'-cleaving dioxygenase: 112182076, 112185678, 112188552.
* 9-cis-10'-Apo-beta-carotenal <=> Carlactone. 9-cis-10'-Apo-beta-carotenal + 2 Oxygen <=> Carlactone + (2E,4E,6E)-7-Hydroxy-4-methylhepta-2,4,6-trienal (R10558, EC 1.13.11.69). Catalysed by carlactone synthase / all-trans-10'-apo-beta-carotenal 13,14-cleaving dioxygenase: 112174794.
* Links Echinenone and 3'-Hydroxyechinenone. Echinenone + 2 Reduced ferredoxin + H+ + Oxygen <=> 3'-Hydroxyechinenone + 2 Oxidized ferredoxin + H2O (R07561, EC 1.14.15.24). Catalysed by beta-carotene 3-hydroxylase: 112180520, 112195185.
* Links 3'-Hydroxyechinenone and Adonixanthin. 3'-Hydroxyechinenone + 2 Reduced ferredoxin + H+ + Oxygen <=> Adonixanthin + 2 Oxidized ferredoxin + H2O (R07569, EC 1.14.15.24). Catalysed by beta-carotene 3-hydroxylase: 112180520, 112195185.
* Echinenone <=> 3-Hydroxyechinenone. Echinenone + 2 Reduced ferredoxin + H+ + Oxygen <=> 3-Hydroxyechinenone + 2 Oxidized ferredoxin + H2O (R07562, EC 1.14.15.24). Catalysed by beta-carotene 3-hydroxylase: 112180520, 112195185.
* 3-Hydroxyechinenone <=> Adonixanthin. 3-Hydroxyechinenone + 2 Reduced ferredoxin + H+ + Oxygen <=> Adonixanthin + 2 Oxidized ferredoxin + H2O (R07570, EC 1.14.15.24). Catalysed by beta-carotene 3-hydroxylase: 112180520, 112195185.
* Violaxanthin <=> Capsorubin (R07320, EC 5.3.99.8). Catalysed by capsanthin/capsorubin synthase: 112164457.
* Antheraxanthin <=> Capsanthin (R07321, EC 5.3.99.8). Catalysed by capsanthin/capsorubin synthase: 112164457.
* Dihydrokaempferol <=> Taxifolin. Dihydrokaempferol + [Reduced NADPH---hemoprotein reductase] + Oxygen <=> Taxifolin + [Oxidized NADPH---hemoprotein reductase] + H2O (R03124, EC 1.14.14.82). Catalysed by flavonoid 3'-monooxygenase: 112178545.
* Dihydrokaempferol <=> Kaempferol. Dihydrokaempferol + 2-Oxoglutarate + Oxygen <=> Kaempferol + Succinate + CO2 + H2O (R03126, EC 1.14.20.6). Catalysed by flavonol synthase: 112170431, 112173037.
* Kaempferol <=> Quercetin. Kaempferol + [Reduced NADPH---hemoprotein reductase] + Oxygen <=> Quercetin + [Oxidized NADPH---hemoprotein reductase] + H2O (R06538, EC 1.14.14.82). Catalysed by flavonoid 3'-monooxygenase: 112178545.
* Kaempferol 3-O-glucoside <=> Kaempferol 3-O-beta-D-glucosyl-(1->2)-beta-D-glucoside. Kaempferol 3-O-glucoside + UDP-glucose <=> Kaempferol 3-O-beta-D-glucosyl-(1->2)-beta-D-glucoside + UDP (R06804, EC 2.4.1.239). Catalysed by flavonol-3-O-glucoside/galactoside glucosyltransferase: 112164597, 112164657, 112195456.
* Kaempferol-3-O-galactoside <=> Kaempferol 3-O-beta-D-glucosylgalactoside. Kaempferol-3-O-galactoside + UDP-glucose <=> Kaempferol 3-O-beta-D-glucosylgalactoside + UDP (R08128, EC 2.4.1.-). Catalysed by flavonol-3-O-glucoside/galactoside glucosyltransferase: 112164597, 112164657, 112195456.
* cis-3,4-Leucopelargonidin <=> Dihydrokaempferol. cis-3,4-Leucopelargonidin + 2-Oxoglutarate + Oxygen <=> Dihydrokaempferol + Succinate + CO2 + H2O (R06540, EC 1.14.20.4). Catalysed by anthocyanidin synthase: 112179310.
* cis-3,4-Leucopelargonidin <=> Afzelechin. cis-3,4-Leucopelargonidin + NADPH + H+ <=> Afzelechin + NADP+ + H2O (R06615, EC 1.17.1.3). Catalysed by leucoanthocyanidin reductase: 112199978.
* Pelargonidin <=> Pelargonidin 3-O-glucoside. Pelargonidin + UDP-glucose <=> Pelargonidin 3-O-glucoside + UDP (R06534, EC 2.4.1.115). Catalysed by anthocyanidin 3-O-glucosyltransferase: 112185370.
* Fe-coproporphyrin III <=> Coproporphyrin III. Fe-coproporphyrin III + 2 H+ <=> Coproporphyrin III + Fe2+ (R11329, EC 4.99.1.9). Catalysed by protoporphyrin/coproporphyrin ferrochelatase: 112170715, 112173143, 112194964.
* Aminofructose 6-phosphate <=> Iminoerythrose 4-phosphate. Aminofructose 6-phosphate + D-Ribose 5-phosphate <=> Iminoerythrose 4-phosphate + Sedoheptulose 7-phosphate (R06590, EC 2.2.1.1). Catalysed by transketolase: 112177156.
* Cadaverine <=> 5-Aminopentanal. Cadaverine + H2O + Oxygen <=> 5-Aminopentanal + Ammonia + Hydrogen peroxide (R06740, EC 1.4.3.21). Catalysed by primary-amine oxidase: 112175386, 112175387, 112178568, 112197391, 112198176, 112200056, 112200094.
* AMP <=> ADP. ADP + H2O <=> AMP + Orthophosphate (R00122, EC 3.6.1.5). Catalysed by apyrase: 112168464, 112197346; apyrase: 112192862.
* AMP <=> ADP. ATP + AMP <=> 2 ADP (R00127, EC 2.7.4.3). Catalysed by adenylate kinase: 112177099, 112178746, 112179761, 112182502, 112184884, 112187029, 112192620, 112202878; adenylate kinase: 112175226.
* AMP <=> IMP. AMP + H2O <=> IMP + Ammonia (R00181, EC 3.5.4.6). Catalysed by AMP deaminase: 112192742, 112200266.
* IMP <=> 1-(5'-Phosphoribosyl)-5-formamido-4-imidazolecarboxamide. IMP + H2O <=> 1-(5'-Phosphoribosyl)-5-formamido-4-imidazolecarboxamide (R01127, EC 3.5.4.10). Catalysed by phosphoribosylaminoimidazolecarboxamide formyltransferase / IMP cyclohydrolase: 112190310.
* IMP <=> Xanthosine 5'-phosphate. IMP + NAD+ + H2O <=> Xanthosine 5'-phosphate + NADH + H+ (R01130, EC 1.1.1.205). Catalysed by IMP dehydrogenase: 112202608.
* Xanthosine 5'-phosphate <=> Xanthine. Xanthosine 5'-phosphate + Diphosphate <=> Xanthine + 5-Phospho-alpha-D-ribose 1-diphosphate (R02142, EC 2.4.2.8). Catalysed by hypoxanthine phosphoribosyltransferase: 112172993.
* Xanthosine 5'-phosphate <=> Xanthosine. Xanthosine 5'-phosphate + H2O <=> Xanthosine + Orthophosphate (R02719, EC 3.1.3.5). Catalysed by 5'/3'-nucleotidase: 112186984, 112190676, 112199924.
* L-Asparagine <=> L-Aspartate. L-Asparagine + H2O <=> L-Aspartate + Ammonia (R00485, EC 3.5.1.1). Catalysed by L-asparaginase / beta-aspartyl-peptidase: 112169781, 112180840, 112197538.
* Sulfate <=> Adenylyl sulfate. ATP + Sulfate <=> Diphosphate + Adenylyl sulfate (R00529, EC 2.7.7.4). Catalysed by 3'-phosphoadenosine 5'-phosphosulfate synthase: 112169422, 112200387.
* L-Asparagine <=> L-Aspartate. ATP + L-Aspartate + L-Glutamine + H2O <=> AMP + Diphosphate + L-Asparagine + L-Glutamate (R00578, EC 6.3.5.4). Catalysed by asparagine synthase (glutamine-hydrolysing): 112165425, 112184000, 112185741, 112185743, 112185752, 112185767.
* N-Acetylornithine <=> L-Ornithine. N-Acetylornithine + H2O <=> Acetate + L-Ornithine (R00669, EC 3.5.1.14, 3.5.1.16). Catalysed by acetylornithine deacetylase: 112176290; aminoacylase: 112172056, 112173713, 112184277.
* (S)-Lactate <=> Pyruvate. (S)-Lactate + NAD+ <=> Pyruvate + NADH + H+ (R00703, EC 1.1.1.27). Catalysed by L-lactate dehydrogenase: 112175321, 112199053, 112201064.
* Ethanol <=> Acetaldehyde. Ethanol + NADP+ <=> Acetaldehyde + NADPH + H+ (R00746, EC 1.1.1.2). Catalysed by alcohol dehydrogenase (NADP+): 112191370, 112192896, 112192898, 112192899, 112193826, 112193828, 112193829, 112193830, 112193831, 112195899.
* Ethanol <=> Acetaldehyde. Ethanol + NAD+ <=> Acetaldehyde + NADH + H+ (R00754, EC 1.1.1.1). Catalysed by alcohol dehydrogenase: 112176006, 112180413, 112180414; S-(hydroxymethyl)glutathione dehydrogenase / alcohol dehydrogenase: 112172000, 112173136, 112173137, 112174496, 112181511, 112197255; alcohol dehydrogenase class-P: 112176006, 112180413, 112180414, 112173795, 112173796, 112173798, 112173799, 112174501, 112182499.
* 5-Phosphoribosylamine <=> 5-Phospho-alpha-D-ribose 1-diphosphate. 5-Phosphoribosylamine + Diphosphate + L-Glutamate <=> L-Glutamine + 5-Phospho-alpha-D-ribose 1-diphosphate + H2O (R01072, EC 2.4.2.14). Catalysed by amidophosphoribosyltransferase: 112171114, 112172750.
* L-Leucine <=> 4-Methyl-2-oxopentanoate. L-Leucine + 2-Oxoglutarate <=> 4-Methyl-2-oxopentanoate + L-Glutamate (R01090, EC 2.6.1.42). Catalysed by branched-chain amino acid aminotransferase: 112169927, 112172335, 112172336, 112173348, 112188804, 112192313.
* Butanoyl-CoA <=> Crotonoyl-CoA. Butanoyl-CoA + FAD <=> FADH2 + Crotonoyl-CoA (R01175, EC 1.3.3.6, 1.3.8.7). Catalysed by acyl-CoA oxidase: 112178797, 112186191, 112187633, 112191485, 112192298, 112195067; acyl-CoA dehydrogenase: 112197393.
* L-Asparagine <=> 3-Cyano-L-alanine. L-Asparagine <=> 3-Cyano-L-alanine + H2O (R01267, EC 3.5.5.4, 4.2.1.65). Catalysed by beta-cyano-L-alanine hydratase/nitrilase: 112165679.
* alpha-D-Glucose <=> beta-D-Glucose (R01602, EC 5.1.3.3). Catalysed by aldose 1-epimerase: 112179028, 112180851, 112189021.
* beta-D-Glucose <=> beta-D-Glucose 6-phosphate. ATP + beta-D-Glucose <=> ADP + beta-D-Glucose 6-phosphate (R01600, EC 2.7.1.1). Catalysed by hexokinase: 112174711, 112183884, 112185981, 112186816.
* alpha-D-Glucose <=> alpha-D-Glucose 6-phosphate. ATP + alpha-D-Glucose <=> ADP + alpha-D-Glucose 6-phosphate (R01786, EC 2.7.1.1). Catalysed by hexokinase: 112174711, 112183884, 112185981, 112186816.
* (S)-3-Hydroxybutanoyl-CoA <=> Acetoacetyl-CoA. (S)-3-Hydroxybutanoyl-CoA + NAD+ <=> Acetoacetyl-CoA + NADH + H+ (R01975, EC 1.1.1.35). Catalysed by enoyl-CoA hydratase/3-hydroxyacyl-CoA dehydrogenase: 112184573, 112198295.
* 2-Hexaprenyl-3-methyl-5-hydroxy-6-methoxy-1,4-benzoquinone <=> Ubiquinone-6. 2-Hexaprenyl-3-methyl-5-hydroxy-6-methoxy-1,4-benzoquinone + S-Adenosyl-L-methionine <=> Ubiquinone-6 + S-Adenosyl-L-homocysteine (R02175, EC 2.1.1.64). Catalysed by polyprenyldihydroxybenzoate methyltransferase / 3-demethylubiquinol 3-O-methyltransferase: 112177865, 112188555, 112196988.
* N-Acetylornithine <=> N-Acetyl-L-glutamate 5-semialdehyde. N-Acetylornithine + 2-Oxoglutarate <=> N-Acetyl-L-glutamate 5-semialdehyde + L-Glutamate (R02283, EC 2.6.1.11). Catalysed by acetylornithine aminotransferase: 112188038, 112202734.
* Cinnamaldehyde <=> Cinnamoyl-CoA. Cinnamaldehyde + CoA + NADP+ <=> Cinnamoyl-CoA + NADPH + H+ (R02506, EC 1.2.1.44). Catalysed by cinnamoyl-CoA reductase: 112182362, 112182861, 112188461, 112192028, 112192030, 112192031, 112192060, 112192071, 112192079, 112192126, 112202668.
* (+)-Neomenthol <=> (-)-Menthone. (+)-Neomenthol + NADP+ <=> (-)-Menthone + NADPH + H+ (R02548, EC 1.1.1.208). Catalysed by (+)-neomenthol dehydrogenase: 112167518, 112167957, 112167964, 112167972, 112167982, 112167998, 112168025, 112175914, 112176138, 112177105, 112177106, 112177107, 112177151, 112177489, 112177495, 112178570, 112180791, 112180792, 112180959, 112180960, 112180961, 112181196, 112181211, 112181229, 112181240, 112181274.
* Prunasin <=> Mandelonitrile. Prunasin + H2O <=> Mandelonitrile + D-Glucose (R02558, EC 3.2.1.21). Catalysed by beta-glucosidase: 112164736, 112164737, 112166087, 112166405, 112166830, 112166949, 112173114, 112176017, 112194274, 112198050, 112201629; beta-glucosidase: 112166431, 112169415, 112181944, 112193668, 112193669, 112202135, 112203947; beta-glucosidase: 112165017, 112176680, 112176681, 112176682, 112178838.
* Long-chain acyl-CoA <=> Long-chain fatty acid. Long-chain acyl-CoA + H2O <=> Long-chain fatty acid + CoA (R09450, EC 3.1.2.2). Catalysed by acyl-coenzyme A thioesterase 1/2/4: 112182258.
* Long-chain acyl-CoA <=> Wax ester (R09474, EC 2.3.1.20). Catalysed by diacylglycerol/phytol O-acyltransferase: 112164091, 112164092, 112187299, 112192766.
* Long-chain acyl-CoA <=> Long-chain alcohol. Long-chain acyl-CoA + 2 NADPH + 2 H+ <=> Long-chain alcohol + 2 NADP+ + CoA (R10104, EC 1.2.1.84). Catalysed by alcohol-forming fatty acyl-CoA reductase: 112164061, 112165436, 112167299, 112167579, 112177501, 112177878, 112180929, 112191699, 112195285, 112201510, 112202108.
* Long-chain alcohol <=> Wax ester. Long-chain acyl-CoA + Long-chain alcohol <=> CoA + Wax ester (R13459, EC 2.3.1.75). Catalysed by long-chain-alcohol O-fatty-acyltransferase: 112187011, 112188925.
* Tropine <=> Tropinone. Tropine + NADP+ <=> Tropinone + NADPH + H+ (R02832, EC 1.1.1.206). Catalysed by tropinone reductase I: 112165269, 112165270, 112179643, 112188503, 112193008, 112193712, 112194833, 112195001, 112196446, 112196856, 112196857, 112196959, 112196960, 112198474, 112200065, 112200974, 112202215.
* Prunasin <=> Amygdalin. Prunasin + D-Glucose <=> Amygdalin + H2O (R02985, EC 3.2.1.21). Catalysed by beta-glucosidase: 112164736, 112164737, 112166087, 112166405, 112166830, 112166949, 112173114, 112176017, 112194274, 112198050, 112201629; beta-glucosidase: 112166431, 112169415, 112181944, 112193668, 112193669, 112202135, 112203947; beta-glucosidase: 112165017, 112176680, 112176681, 112176682, 112178838.
* (S)-3-Hydroxybutanoyl-CoA <=> Crotonoyl-CoA. (S)-3-Hydroxybutanoyl-CoA <=> Crotonoyl-CoA + H2O (R03026, EC 4.2.1.17). Catalysed by enoyl-CoA hydratase: 112200446; enoyl-CoA hydratase/3-hydroxyacyl-CoA dehydrogenase: 112184573, 112198295.
* (S)-2-Methylbutanoyl-CoA <=> 2-Methylbut-2-enoyl-CoA. (S)-2-Methylbutanoyl-CoA + Acceptor <=> 2-Methylbut-2-enoyl-CoA + Reduced acceptor (R03172, EC 1.3.8.7). Catalysed by acyl-CoA dehydrogenase: 112197393.
* Links (S)-2-Methylbutanoyl-CoA and CoA. (S)-2-Methylbutanoyl-CoA + Enzyme N6-(dihydrolipoyl)lysine <=> CoA + [Dihydrolipoyllysine-residue (2-methylpropanoyl)transferase] S-(2-methylbutanoyl)dihydrolipoyllysine (R03174, EC 2.3.1.168). Catalysed by 2-oxoisovalerate dehydrogenase E2 component (dihydrolipoyl transacylase): 112198463.
* Lathosterol <=> 5alpha-Cholest-8-en-3beta-ol (R03353, EC 5.3.3.5). Catalysed by cholestenol Delta-isomerase: 112198039.
* (3Z)-Phytochromobilin <=> Biliverdin. (3Z)-Phytochromobilin + 2 Oxidized ferredoxin <=> Biliverdin + 2 Reduced ferredoxin (R03678, EC 1.3.7.4). Catalysed by phytochromobilin:ferredoxin oxidoreductase: 112202176.
* 5-Phosphoribosylamine <=> 5'-Phosphoribosylglycinamide. ATP + 5-Phosphoribosylamine + Glycine <=> ADP + Orthophosphate + 5'-Phosphoribosylglycinamide (R04144, EC 6.3.4.13). Catalysed by phosphoribosylamine---glycine ligase: 112182719.
* 5'-Phosphoribosylglycinamide <=> 5'-Phosphoribosyl-N-formylglycinamide. 10-Formyltetrahydrofolate + 5'-Phosphoribosylglycinamide <=> Tetrahydrofolate + 5'-Phosphoribosyl-N-formylglycinamide (R04325, EC 2.1.2.2). Catalysed by phosphoribosylglycinamide formyltransferase: 112179610.
* 5'-Phosphoribosyl-N-formylglycinamide <=> 2-(Formamido)-N1-(5'-phosphoribosyl)acetamidine. ATP + 5'-Phosphoribosyl-N-formylglycinamide + L-Glutamine + H2O <=> ADP + Orthophosphate + 2-(Formamido)-N1-(5'-phosphoribosyl)acetamidine + L-Glutamate (R04463, EC 6.3.5.3). Catalysed by phosphoribosylformylglycinamidine synthase: 112180870.
* 2-(Formamido)-N1-(5'-phosphoribosyl)acetamidine <=> Aminoimidazole ribotide. ATP + 2-(Formamido)-N1-(5'-phosphoribosyl)acetamidine <=> ADP + Orthophosphate + Aminoimidazole ribotide (R04208, EC 6.3.3.1). Catalysed by phosphoribosylformylglycinamidine cyclo-ligase: 112188430.
* 1-(5-Phospho-D-ribosyl)-5-amino-4-imidazolecarboxylate <=> Aminoimidazole ribotide. 1-(5-Phospho-D-ribosyl)-5-amino-4-imidazolecarboxylate <=> Aminoimidazole ribotide + CO2 (R04209, EC 4.1.1.21). Catalysed by phosphoribosylaminoimidazole carboxylase: 112193541.
* 1-(5-Phospho-D-ribosyl)-5-amino-4-imidazolecarboxylate <=> 1-(5'-Phosphoribosyl)-5-amino-4-(N-succinocarboxamide)-imidazole. ATP + 1-(5-Phospho-D-ribosyl)-5-amino-4-imidazolecarboxylate + L-Aspartate <=> ADP + Orthophosphate + 1-(5'-Phosphoribosyl)-5-amino-4-(N-succinocarboxamide)-imidazole (R04591, EC 6.3.2.6). Catalysed by phosphoribosylaminoimidazole-succinocarboxamide synthase: 112179003, 112194455.
* 1-(5'-Phosphoribosyl)-5-amino-4-(N-succinocarboxamide)-imidazole <=> 1-(5'-Phosphoribosyl)-5-amino-4-imidazolecarboxamide. 1-(5'-Phosphoribosyl)-5-amino-4-(N-succinocarboxamide)-imidazole <=> Fumarate + 1-(5'-Phosphoribosyl)-5-amino-4-imidazolecarboxamide (R04559, EC 4.3.2.2). Catalysed by adenylosuccinate lyase: 112177309, 112180345.
* 1-(5'-Phosphoribosyl)-5-amino-4-imidazolecarboxamide <=> 1-(5'-Phosphoribosyl)-5-formamido-4-imidazolecarboxamide. 10-Formyltetrahydrofolate + 1-(5'-Phosphoribosyl)-5-amino-4-imidazolecarboxamide <=> Tetrahydrofolate + 1-(5'-Phosphoribosyl)-5-formamido-4-imidazolecarboxamide (R04560, EC 2.1.2.3). Catalysed by phosphoribosylaminoimidazolecarboxamide formyltransferase / IMP cyclohydrolase: 112190310.
* (2S,3S)-3-Hydroxy-2-methylbutanoyl-CoA <=> 2-Methylbut-2-enoyl-CoA. (2S,3S)-3-Hydroxy-2-methylbutanoyl-CoA <=> 2-Methylbut-2-enoyl-CoA + H2O (R04204, EC 4.2.1.17). Catalysed by enoyl-CoA hydratase: 112200446.
* (-)-Jasmonic acid <=> Methyl jasmonate. S-Adenosyl-L-methionine + (-)-Jasmonic acid <=> S-Adenosyl-L-homocysteine + Methyl jasmonate (R05759, EC 2.1.1.141). Catalysed by jasmonate O-methyltransferase: 112173074, 112174859, 112198388.
* Divinyl chlorophyllide a <=> Chlorophyllide. Divinyl chlorophyllide a + NADPH + H+ <=> Chlorophyllide + NADP+ (R06272, EC 1.3.1.75). Catalysed by divinyl chlorophyllide a 8-vinyl-reductase: 112195975.
* Chlorophyllide <=> Protochlorophyllide. Chlorophyllide + NADP+ <=> Protochlorophyllide + NADPH + H+ (R03845, EC 1.3.1.33). Catalysed by protochlorophyllide reductase: 112167122.
* Protochlorophyllide <=> Divinylprotochlorophyllide. Divinylprotochlorophyllide + NADPH + H+ <=> Protochlorophyllide + NADP+ (R06896, EC 1.3.1.75). Catalysed by divinyl chlorophyllide a 8-vinyl-reductase: 112195975.
* Chlorophyllide <=> Chlorophyll a. Chlorophyll a + H2O <=> Chlorophyllide + Phytol (R05618, EC 3.1.1.14). Catalysed by chlorophyllase: 112169488, 112195827.
* Chlorophyll a <=> Pheophytin a. Chlorophyll a + 2 H+ <=> Pheophytin a + Magnesium cation (R08584, EC 4.99.1.10). Catalysed by magnesium dechelatase: 112173708, 112176610.
* Chlorophyllide <=> Chlorophyll a. Chlorophyllide + Phytyl diphosphate <=> Chlorophyll a + Diphosphate (R06284, EC 2.5.1.62). Catalysed by chlorophyll/bacteriochlorophyll a synthase: 112192971.
* Chlorophyllide <=> 7(1)-Hydroxychlorophyllide a. Chlorophyllide + Oxygen + NADPH + H+ <=> 7(1)-Hydroxychlorophyllide a + H2O + NADP+ (R08203, EC 1.14.13.122). Catalysed by chlorophyllide a oxygenase: 112173546.
* 7(1)-Hydroxychlorophyllide a <=> Chlorophyllide b. 7(1)-Hydroxychlorophyllide a + Oxygen + NADPH + H+ <=> Chlorophyllide b + 2 H2O + NADP+ (R08204, EC 1.14.13.122). Catalysed by chlorophyllide a oxygenase: 112173546.
* Chlorophyllide b <=> Chlorophyll b. Chlorophyllide b + Phytyl diphosphate <=> Chlorophyll b + Diphosphate (R09067, EC 2.5.1.62). Catalysed by chlorophyll/bacteriochlorophyll a synthase: 112192971.
* Chlorophyll b <=> 7(1)-Hydroxychlorophyll a. 7(1)-Hydroxychlorophyll a + NAD+ <=> Chlorophyll b + NADH + H+ (R09069, EC 1.1.1.294). Catalysed by chlorophyll(ide) b reductase: 112183657, 112188832.
* 7(1)-Hydroxychlorophyll a <=> Chlorophyll a. 7(1)-Hydroxychlorophyll a + 2 Reduced ferredoxin + 2 H+ <=> Chlorophyll a + 2 Oxidized ferredoxin + H2O (R09071, EC 1.17.7.2). Catalysed by 7-hydroxymethyl chlorophyll a reductase: 112195755.
* Chlorophyll b <=> 7(1)-Hydroxychlorophyll a. 7(1)-Hydroxychlorophyll a + NADP+ <=> Chlorophyll b + NADPH + H+ (R09070, EC 1.1.1.294). Catalysed by chlorophyll(ide) b reductase: 112183657, 112188832.
* Chlorophyllide b <=> Chlorophyll b. Chlorophyll b + H2O <=> Chlorophyllide b + Phytol (R09068, EC 3.1.1.14). Catalysed by chlorophyllase: 112169488, 112195827.
* 7(1)-Hydroxychlorophyllide a <=> Chlorophyllide b. 7(1)-Hydroxychlorophyllide a + NAD+ <=> Chlorophyllide b + NADH + H+ (R08914, EC 1.1.1.294). Catalysed by chlorophyll(ide) b reductase: 112183657, 112188832.
* 7(1)-Hydroxychlorophyllide a <=> Chlorophyllide b. 7(1)-Hydroxychlorophyllide a + NADP+ <=> Chlorophyllide b + NADPH + H+ (R08915, EC 1.1.1.294). Catalysed by chlorophyll(ide) b reductase: 112183657, 112188832.
* Chlorophyllide <=> Pheophorbide a. Chlorophyllide + 2 H+ <=> Pheophorbide a + Magnesium cation (R09033, EC 4.99.1.10). Catalysed by magnesium dechelatase: 112173708, 112176610.
* Pheophorbide a <=> Red chlorophyll catabolite. Pheophorbide a + 2 Reduced ferredoxin + 2 H+ + Oxygen <=> Red chlorophyll catabolite + 2 Oxidized ferredoxin (R08921, EC 1.14.15.17). Catalysed by pheophorbide a oxygenase: 112164842.
* Bacteriochlorophyllide a <=> Geranylgeranyl bacteriochlorophyllide a. Geranylgeranyl diphosphate + Bacteriochlorophyllide a <=> Geranylgeranyl bacteriochlorophyllide a + Diphosphate (R11514, EC 2.5.1.133). Catalysed by chlorophyll/bacteriochlorophyll a synthase: 112192971.
* Divinyl chlorophyllide a <=> Divinylprotochlorophyllide. Divinyl chlorophyllide a + NADP+ <=> Divinylprotochlorophyllide + NADPH + H+ (R06286, EC 1.3.1.33). Catalysed by protochlorophyllide reductase: 112167122.
* (-)-Epiafzelechin <=> Pelargonidin. (-)-Epiafzelechin + 2 NADP+ <=> Pelargonidin + 2 NADPH + H+ (R06541, EC 1.3.1.77). Catalysed by anthocyanidin reductase: 112202296.
* (-)-Epicatechin <=> Cyanidin. (-)-Epicatechin + 2 NADP+ <=> Cyanidin + 2 NADPH + H+ (R06542, EC 1.3.1.77). Catalysed by anthocyanidin reductase: 112202296.
* Cyanidin <=> Leucocyanidin. Cyanidin + Succinate + CO2 + 2 H2O <=> Leucocyanidin + 2-Oxoglutarate + Oxygen + H+ (R05036, EC 1.14.20.4). Catalysed by anthocyanidin synthase: 112179310.
* Leucocyanidin <=> Taxifolin. Leucocyanidin + NADP+ <=> Taxifolin + NADPH + H+ (R03636, EC 1.1.1.219). Catalysed by bifunctional dihydroflavonol 4-reductase/flavanone 4-reductase: 112173668.
* Leucocyanidin <=> Taxifolin. Leucocyanidin + 2-Oxoglutarate + Oxygen <=> Taxifolin + Succinate + CO2 + H2O (R05723, EC 1.14.20.4). Catalysed by anthocyanidin synthase: 112179310.
* Leucocyanidin <=> (+)-Catechin. Leucocyanidin + NADPH + H+ <=> (+)-Catechin + NADP+ + H2O (R06532, EC 1.17.1.3). Catalysed by leucoanthocyanidin reductase: 112199978.
* Cyanidin <=> Cyanidin 3-O-glucoside. Cyanidin + UDP-glucose <=> Cyanidin 3-O-glucoside + UDP (R06535, EC 2.4.1.115). Catalysed by anthocyanidin 3-O-glucosyltransferase: 112185370.
* (-)-Epigallocatechin <=> Delphinidin. (-)-Epigallocatechin + 2 NADP+ <=> Delphinidin + 2 NADPH + H+ (R06543, EC 1.3.1.77). Catalysed by anthocyanidin reductase: 112202296.
* Delphinidin <=> Leucodelphinidin. Delphinidin + Succinate + CO2 + 2 H2O <=> Leucodelphinidin + 2-Oxoglutarate + Oxygen + H+ (R05037, EC 1.14.20.4). Catalysed by anthocyanidin synthase: 112179310.
* Leucodelphinidin <=> Dihydromyricetin. Leucodelphinidin + NADP+ <=> Dihydromyricetin + NADPH + H+ (R05038, EC 1.1.1.219). Catalysed by bifunctional dihydroflavonol 4-reductase/flavanone 4-reductase: 112173668.
* Leucodelphinidin <=> (+)-Gallocatechin. Leucodelphinidin + NADPH + H+ <=> (+)-Gallocatechin + NADP+ + H2O (R06533, EC 1.17.1.3). Catalysed by leucoanthocyanidin reductase: 112199978.
* Delphinidin <=> Delphinidin 3-O-glucoside. Delphinidin + UDP-glucose <=> Delphinidin 3-O-glucoside + UDP (R06536, EC 2.4.1.115). Catalysed by anthocyanidin 3-O-glucosyltransferase: 112185370.
* Lathosterol <=> 7-Dehydrocholesterol. Lathosterol + 2 Ferrocytochrome b5 + Oxygen + 2 H+ <=> 7-Dehydrocholesterol + 2 Ferricytochrome b5 + 2 H2O (R07215, EC 1.14.19.20). Catalysed by Delta7-sterol 5-desaturase: 112174786.
* 1,7-Dimethylxanthine <=> 1,7-Dimethyluric acid. 1,7-Dimethylxanthine + Oxygen + H2O <=> 1,7-Dimethyluric acid + Hydrogen peroxide (R07977, EC 1.17.3.2). Catalysed by xanthine dehydrogenase/oxidase: 112202499.
* Primary fluorescent chlorophyll catabolite <=> Red chlorophyll catabolite. Primary fluorescent chlorophyll catabolite + 2 Oxidized ferredoxin <=> Red chlorophyll catabolite + 2 Reduced ferredoxin + 2 H+ (R09032, EC 1.3.7.12). Catalysed by red chlorophyll catabolite reductase: 112185943.
* Long-chain aldehyde <=> Alkane. Long-chain aldehyde <=> Alkane + CO (R09466, EC 4.1.99.5). Catalysed by aldehyde decarbonylase: 112181465, 112182338, 112186659, 112187442, 112188030, 112193250, 112195581, 112199953.
* (2E,6E)-Farnesol <=> trans,trans-Farnesyl phosphate. (2E,6E)-Farnesol + CTP <=> trans,trans-Farnesyl phosphate + CDP (R09849, EC 2.7.1.216). Catalysed by farnesol kinase: 112166567.
* (+)-Secoisolariciresinol <=> (-)-Lariciresinol. (+)-Secoisolariciresinol + NADP+ <=> (-)-Lariciresinol + NADPH + H+ (R10228, EC 1.23.1.4). Catalysed by pinoresinol/lariciresinol reductase: 112177128, 112177129, 112177130.
* (-)-Lariciresinol <=> (-)-Pinoresinol. (-)-Lariciresinol + NADP+ <=> (-)-Pinoresinol + NADPH + H+ (R10227, EC 1.23.1.3). Catalysed by pinoresinol/lariciresinol reductase: 112177128, 112177129, 112177130.
* (2E,6E)-Farnesol <=> 2-trans,6-trans-Farnesal. (2E,6E)-Farnesol + NAD+ <=> 2-trans,6-trans-Farnesal + NADH + H+ (R10412, EC 1.1.1.354). Catalysed by NAD+-dependent farnesol dehydrogenase: 112174260, 112174457.
* Very-long-chain (3R)-3-hydroxyacyl-CoA <=> Very-long-chain 3-oxoacyl-CoA. Very-long-chain (3R)-3-hydroxyacyl-CoA + NADP+ <=> Very-long-chain 3-oxoacyl-CoA + NADPH + H+ (R10826, EC 1.1.1.330). Catalysed by 17beta-estradiol 17-dehydrogenase / very-long-chain 3-oxoacyl-CoA reductase: 112195714, 112196301, 112196555, 112196616, 112197840, 112200172, 112200235, 112200261, 112200459.
* Very-long-chain (3R)-3-hydroxyacyl-CoA <=> Very-long-chain trans-2,3-dehydroacyl-CoA. Very-long-chain (3R)-3-hydroxyacyl-CoA <=> Very-long-chain trans-2,3-dehydroacyl-CoA + H2O (R10827, EC 4.2.1.134). Catalysed by very-long-chain (3R)-3-hydroxyacyl-CoA dehydratase: 112190403, 112202859.
* Very-long-chain trans-2,3-dehydroacyl-CoA <=> Very-long-chain acyl-CoA. Very-long-chain acyl-CoA + NADP+ <=> Very-long-chain trans-2,3-dehydroacyl-CoA + NADPH + H+ (R10828, EC 1.3.1.93). Catalysed by very-long-chain enoyl-CoA reductase: 112182703.
* Bacteriochlorophyll a <=> Geranylgeranyl bacteriochlorophyllide a. Bacteriochlorophyll a + 3 NADP+ <=> Geranylgeranyl bacteriochlorophyllide a + 3 NADPH + 3 H+ (R11226, EC 1.3.1.111). Catalysed by geranylgeranyl diphosphate/geranylgeranyl-bacteriochlorophyllide a reductase: 112179713, 112181866.
* Dihydro-4-coumaroyl-CoA <=> Phloretin. Dihydro-4-coumaroyl-CoA + 3 Malonyl-CoA <=> Phloretin + 4 CoA + 3 CO2 (R12117, EC 2.3.1.74). Catalysed by chalcone synthase: 112175453, 112175464, 112175474, 112200102.
* Phloretin <=> Phlorizin. UDP-glucose + Phloretin <=> UDP + Phlorizin (R12088, EC 2.4.1.357). Catalysed by phlorizin synthase: 112177051, 112180056, 112202849, 112202850.
* 9-Hydroxy-12-oxo-10(E),15(Z)-octadecadienoic acid <=> 9-Hydroxy-12-oxo-15(Z)-octadecenoic acid. 9-Hydroxy-12-oxo-10(E),15(Z)-octadecadienoic acid + NADPH + H+ <=> 9-Hydroxy-12-oxo-15(Z)-octadecenoic acid + NADP+ (R12141, EC 1.3.1.-). Catalysed by chloroplastic oxoene reductase: 112169416, 112169417, 112172544, 112172865, 112172915, 112173667, 112174714.
* Links (11R)-Carlactonoic acid and (11R)-Methyl carlactonoate. (11R)-Carlactonoic acid + S-Adenosyl-L-methionine <=> (11R)-Methyl carlactonoate + S-Adenosyl-L-homocysteine (R13561, EC 2.1.1.-). Catalysed by carlactonoate methyltransferase: 112190687.
* Links (11R)-Methyl carlactonoate and (11R)-Hydroxymethyl carlactonoate. (11R)-Methyl carlactonoate + 2-Oxoglutarate + Oxygen <=> (11R)-Hydroxymethyl carlactonoate + Succinate + CO2 (R13562, EC 1.14.11.-). Catalysed by methylcarlactonoate oxidoreductase: 112198026.
* UDP-glucose <=> D-Glucose 1-phosphate. UDP-glucose + H2O <=> UMP + D-Glucose 1-phosphate (R00287, EC 3.6.1.9). Catalysed by ectonucleotide pyrophosphatase/phosphodiesterase family member 1/3: 112186752, 112187622.
* UDP-glucose <=> D-Glucose 1-phosphate. UTP + D-Glucose 1-phosphate <=> Diphosphate + UDP-glucose (R00289, EC 2.7.7.64, 2.7.7.9). Catalysed by UTP--glucose-1-phosphate uridylyltransferase: 112192503, 112195268; UDP-sugar pyrophosphorylase: 112172726.
* UDP-glucose <=> Amylose. UDP-glucose + Amylose <=> UDP + Amylose (R00292, EC 2.4.1.242). Catalysed by granule-bound starch synthase: 112179206, 112182154.
* D-Fructose <=> D-Fructose 6-phosphate. ATP + D-Fructose <=> ADP + D-Fructose 6-phosphate (R00760, EC 2.7.1.1, 2.7.1.4). Catalysed by hexokinase: 112174711, 112183884, 112185981, 112186816; fructokinase: 112165588, 112169168, 112173113, 112176757, 112179138, 112190079, 112194730, 112200066.
* UDP-glucose <=> Sucrose 6'-phosphate. UDP-glucose + D-Fructose 6-phosphate <=> UDP + Sucrose 6'-phosphate (R00766, EC 2.4.1.14). Catalysed by sucrose-phosphate synthase: 112169498, 112169745, 112185776, 112196398.
* Sucrose 6'-phosphate <=> Sucrose. Sucrose 6'-phosphate + H2O <=> Sucrose + Orthophosphate (R00805, EC 3.1.3.24). Catalysed by sucrose-6-phosphatase: 112182942, 112192942.
* Sucrose <=> D-Fructose. Sucrose + H2O <=> D-Fructose + D-Glucose (R00801, EC 3.2.1.20, 3.2.1.26). Catalysed by alpha-glucosidase: 112201655, 112201656, 112203191, 112203226; beta-fructofuranosidase: 112176825, 112187488, 112190307, 112191758, 112193879, 112199944; beta-fructofuranosidase: 112164511, 112169421, 112172028, 112173223, 112176771, 112192338, 112195762.
* Sucrose <=> UDP-glucose. UDP-glucose + D-Fructose <=> UDP + Sucrose (R00806, EC 2.4.1.13). Catalysed by sucrose synthase: 112169184, 112176664, 112186368, 112188591, 112194953, 112198236.
* UDP-glucose <=> alpha,alpha'-Trehalose 6-phosphate. UDP-glucose + alpha-D-Glucose 6-phosphate <=> UDP + alpha,alpha'-Trehalose 6-phosphate (R02737, EC 2.4.1.15). Catalysed by trehalose 6-phosphate synthase/phosphatase: 112165974, 112166754, 112177068, 112180652, 112184391, 112196843, 112196939, 112197960, 112201852.
* alpha,alpha'-Trehalose 6-phosphate <=> alpha,alpha-Trehalose. alpha,alpha'-Trehalose 6-phosphate + H2O <=> alpha,alpha-Trehalose + Orthophosphate (R02778, EC 3.1.3.12). Catalysed by trehalose 6-phosphate phosphatase: 112179256, 112179311, 112184228, 112185291, 112187483, 112199816; trehalose 6-phosphate synthase/phosphatase: 112165974, 112166754, 112177068, 112180652, 112184391, 112196843, 112196939, 112197960, 112201852.
* Links UDP-glucose and UDP-6-sulfoquinovose. UDP-glucose + Sulfite <=> UDP-6-sulfoquinovose + H2O (R05775, EC 3.13.1.1). Catalysed by UDP-sulfoquinovose synthase: 112170325.
* (S)-3-Methyl-2-oxopentanoic acid + Enzyme N6-(lipoyl)lysine <=> [Dihydrolipoyllysine-residue (2-methylpropanoyl)transferase] S-(2-methylbutanoyl)dihydrolipoyllysine + CO2 (R04225, EC 1.2.4.4). Catalysed by 2-oxoisovalerate dehydrogenase E1 component subunit alpha: 112189691, 112189692; 2-oxoisovalerate dehydrogenase E1 component subunit beta: 112203450.
* Prephytoene diphosphate <=> all-trans-Phytoene + Diphosphate (R07270, EC 2.5.1.32). Catalysed by 15-cis-phytoene synthase: 112190337, 112192939, 112202759.
* Episterol + 2 Ferrocytochrome b5 + Oxygen + 2 H+ <=> 5,7,24(28)-Ergostatrienol + 2 Ferricytochrome b5 + 2 H2O (R07505). Catalysed by Delta7-sterol 5-desaturase: 112174786.
* Enzyme N6-(dihydrolipoyl)lysine + NAD+ <=> Enzyme N6-(lipoyl)lysine + NADH + H+ (R07618, EC 1.8.1.4). Catalysed by dihydrolipoyl dehydrogenase: 112197861, 112200427.

Other genes on the map
* 112200482: pyruvate, phosphate dikinase 2 isoform X1 [K01006; EC 2.7.9.1]
* 112167547: pyruvate decarboxylase 2 isoform X2 [K01568; EC 4.1.1.1]
* 112180095: pyruvate decarboxylase 4 [K01568; EC 4.1.1.1]
* 112192290: pyruvate decarboxylase 2 [K01568; EC 4.1.1.1]
* 112202804: pyruvate decarboxylase 1 [K01568; EC 4.1.1.1]
* 112201949: N-carbamoylputrescine amidase [K12251; EC 3.5.1.53]
* 112202835: N-carbamoylputrescine amidase [K12251; EC 3.5.1.53]
* 112188532: cytochrome P450 734A1 [K15639; EC 1.14.-.-]
* 112172231: cytochrome P450 711A1 [K20771; EC 1.14.-.-]
* 112171161: gamma-glutamyl peptidase 5 [K22314; EC 3.4.19.16]
* 112200289: gamma-glutamyl peptidase 5 [K22314; EC 3.4.19.16]
* 112173275: O-methyltransferase 1, chloroplastic isoform X1 [K29202; EC 2.1.1.4]

Modules complete in this genome
* Lysine biosynthesis, DAP aminotransferase pathway, aspartate => lysine (M00527)
* Tocopherol/tocotorienol biosynthesis, homogentisate + phytyl/geranylgeranyl-PP => tocopherol/tocotorienol (M00112)
* Jasmonic acid biosynthesis (M00113)
* Valine/isoleucine biosynthesis, pyruvate => valine / 2-oxobutanoate => isoleucine (M00019)
* Cysteine biosynthesis, serine => cysteine (M00021)
* Shikimate pathway, phosphoenolpyruvate + erythrose-4P => chorismate (M00022)
* Tryptophan biosynthesis, chorismate => tryptophan (M00023)
* Riboflavin biosynthesis, plants and bacteria, GTP => riboflavin/FMN/FAD (M00125)
* Ethylene biosynthesis, methionine => ethylene (M00368)
* C10-C20 isoprenoid biosynthesis, bacteria (M00364)
* C10-C20 isoprenoid biosynthesis, plants (M00366)
* Histidine biosynthesis, PRPP => histidine (M00026)
* Tyrosine biosynthesis, chorismate => arogenate => tyrosine (M00040)
* Flavanone biosynthesis, phenylalanine => naringenin (M00137)
* Flavonoid biosynthesis, naringenin => pelargonidin (M00138)
* Monolignol biosynthesis, phenylalanine/tyrosine => monolignol (M00039)
* Castasterone biosynthesis, plants, campesterol => castasterone (M00371)
* Glyoxylate cycle (M00012)
* Abscisic acid biosynthesis, plants, 9'-cis-neoxanthin/9-cis-violaxanthin => abscisic acid (M00372)
* Ascorbate biosynthesis, plants, fructose-6P => ascorbate (M00114)
* Threonine biosynthesis, aspartate => homoserine => threonine (M00018)
* Heme biosynthesis, plants and bacteria, glutamate => heme (M00121)
* C5 isoprenoid biosynthesis, mevalonate pathway (M00095)
* C5 isoprenoid biosynthesis, non-mevalonate pathway (M00096)
* Lycopene biosynthesis, geranylgeranyl-PP => lycopene (M00097)
* Photorespiration (M00532)
* Leucine biosynthesis, 2-oxoisovalerate => 2-oxoisocaproate (M00432)
* Phenylalanine biosynthesis, chorismate => arogenate => phenylalanine (M00910)
* Gibberellin A12 biosynthesis, plants, GAPP => GA12 (M00927)
* Phytosterol biosynthesis, squalene 2,3-epoxide => campesterol/sitosterol (M00917)
* Phylloquinone biosynthesis, chorismate (+ phytyl-PP) => phylloquinol (M00932)
* Plastoquinone biosynthesis, homogentisate + solanesyl-PP => plastoquinol (M00933)
* Gibberellin A4/A1 biosynthesis, plants, GA12/GA53 => GA4/GA1 (M00928)
* Lutein biosynthesis, plants, lycopene => lutein (M01040)
* Xanthophyll cycle (M01046)
* Zeaxanthin biosynthesis, lycopene => beta-carotene => zeaxanthin (M01045)
